One subsystem of ModelinRefCondition_pgp180_c (bgoli/cbmpy-dev), a genome-scale metabolic model of an organism or community that the file does not name: 22 reactions.
The model file names no subsystems; reactions are grouped by the subsystem or pathway that their identifiers have in BiGG, VMH, KEGG or MetaCyc, so a group may be only a fragment of its pathway.

1. Glucokinase
   ATP + D-Glucose => ADP + H+ + D-Glucose 6-phosphate  (cytosol)

2. enolase, EC 4.2.1.11
   D-Glycerate 2-phosphate <=> H2O + Phosphoenolpyruvate  (cytosol)

3. pyruvate kinase, EC 2.7.1.40
   ADP + H+ + Phosphoenolpyruvate => ATP + Pyruvate  (cytosol)

4. pyruvate dehydrogenase, EC 1.2.1, 1.2.1.51, 1.2.4.1
   Nicotinamide adenine dinucleotide + Coenzyme A + Pyruvate => Nicotinamide adenine dinucleotide - reduced + CO2 + Acetyl-CoA  (cytosol)

5. phosphoenolpyruvate synthase, EC 2.7.9.2
   ATP + H2O + Pyruvate => 2 H+ + Phosphate + AMP + Phosphoenolpyruvate  (cytosol)

6. Pyruvate-ferredoxin oxidoreductase, EC 1.2.7.1, 1.2.7.11
   Coenzyme A + Pyruvate + 2 Oxidized ferredoxin => H+ + CO2 + Acetyl-CoA + 2 Reduced ferredoxin  (cytosol)

7. phosphoglycerate mutase, EC 5.4.2.1, 5.4.2.11, 5.4.2.12
   D-Glycerate 2-phosphate <=> 3-Phospho-D-glycerate  (cytosol)

8. phosphoglycerate kinase, EC 2.7.2.3
   ATP + 3-Phospho-D-glycerate <=> ADP + 3-Phospho-D-glyceroyl phosphate  (cytosol)

9. glyceraldehyde-3-phosphate dehydrogenase (NAD(P)+) (phosphorylating), EC 1.2.1.13, 1.2.1.59
   H+ + Nicotinamide adenine dinucleotide phosphate - reduced + 3-Phospho-D-glyceroyl phosphate => Nicotinamide adenine dinucleotide phosphate + Phosphate + Glyceraldehyde 3-phosphate  (cytosol)

10. triose-phosphate isomerase, EC 5.3.1.1
   Dihydroxyacetone phosphate <=> Glyceraldehyde 3-phosphate  (cytosol)

11. fructose-bisphosphate aldolase, EC 4.1.2.13
   D-Fructose 1,6-bisphosphate <=> Glyceraldehyde 3-phosphate + Dihydroxyacetone phosphate  (cytosol)

12. Diphosphoglyceromutase, EC 5.4.2.4
   3-Phospho-D-glyceroyl phosphate <=> H+ + 2,3-Disphospho-D-glycerate  (cytosol)

13. hexokinase (D-glucose_ATP), EC 2.7.1.1, 2.7.1.2
   ATP + D-Glucose => ADP + D-Glucose 6-phosphate + H+  (cytosol)

14. Glucose-6-phosphate isomerase, EC 5.3.1.9
   D-Glucose 6-phosphate <=> D-Fructose 6-phosphate  (cytosol)

15. Phosphofructokinase, EC 2.7.1.11
   ATP + D-Fructose 6-phosphate => ADP + H+ + D-Fructose 1,6-bisphosphate  (cytosol)

16. fructose-bisphosphatase, EC 3.1.3.11
   H2O + D-Fructose 1,6-bisphosphate => Phosphate + D-Fructose 6-phosphate  (cytosol)

17. alcohol dehydrogenase (ethanol, NADP), EC 1.1.1.1, 1.1.1.184, 1.1.1.2
   Nicotinamide adenine dinucleotide phosphate + Ethanol <=> H+ + Nicotinamide adenine dinucleotide phosphate - reduced + Acetaldehyde  (cytosol)

18. glycogen phosphorylase
   Phosphate + Glycogen => D-Glucose 1-phosphate  (cytosol)

19. glucose-1-phosphate adenylyltransferase, EC 2.7.7.27
   ATP + H+ + D-Glucose 1-phosphate => Diphosphate + ADPglucose  (cytosol)

20. glycogen synthase (ADPGlc), EC 2.4.1.21
   ADPglucose => ADP + H+ + Glycogen  (cytosol)

21. 1,4-alpha-glucan branching enzyme (glycogen -> bglycogen), EC 2.4.1.18
   Glycogen => branching glycogen  (cytosol)

22. glycogen phosphorylase, EC 2.4.1.1
   Phosphate + branching glycogen => D-Glucose 1-phosphate  (cytosol)

Subsystem: Glycolysis / Gluconeogenesis